EMBL GEMs Lactobacillus salivarius UCC118: Cysteine Metabolism
Organism: Lactobacillus salivarius UCC118
11 reactions and 9 genes.
The model file names no subsystems; reactions are grouped by the subsystem or pathway that their identifiers have in BiGG, VMH, KEGG or MetaCyc, so a group may be only a fragment of its pathway.

1. Alanyl aminopeptidase (cys-gly) (AMPTASECG), EC 3.4.13.18
   Cys-Gly + H2O → L-Cysteine + Glycine  (cytosol)
   Genes: YP_535753.1 or YP_536630.1

2. Cysteine synthase  Thiosulfate (AHSERL4), EC 2.5.1.47, 2.5.1.49, 4.2.99.8
   O-Acetyl-L-serine + Reduced thioredoxin + Thiosulfate ⇌ Acetate + L-Cysteine + H+ + Sulfite + Oxidized thioredoxin  (cytosol)
   Genes: YP_536603.1

3. Cysteine Desulfhydrase (CYSDS), EC 4.4.1.8
   L-Cysteine + H2O → Hydrogen sulfide + Ammonium + Pyruvate  (cytosol)
   Genes: YP_534933.1

4. Cysteine synthase (CYSS), EC 2.5.1.65
   O-Acetyl-L-serine + Hydrogen sulfide → Acetate + L-Cysteine + H+  (cytosol)
   Genes: YP_534932.1 or YP_536603.1

5. Cysteine desulfurase (CYSDSF)
   L-Cysteine → L-Alanine + Sulfur  (cytosol)
   Genes: YP_535753.1

6. Cysteine synthase (CYSS_2), EC 2.5.1.47, 2.5.1.65
   O-Acetyl-L-serine + Hydrogen sulfide → Acetate + L-Cysteine  (cytosol)
   Genes: YP_536603.1

7. 3',5'-bisphosphate nucleotidase (BPNT), EC 3.1.3.7
   H2O + Adenosine 3',5'-bisphosphate → AMP + Phosphate  (cytosol)

8. Sulfate adenyltransferase (SADT2), EC 2.7.7.4
   ATP + GTP + H2O + Sulfate → Adenosine 5'-phosphosulfate + GDP + Phosphate + Diphosphate  (cytosol)
   Genes: YP_535535.1

9. Adenylyl-sulfate kinase (ADSK), EC 2.7.1.25
   Adenosine 5'-phosphosulfate + ATP → ADP + H+ + 3'-Phosphoadenylyl sulfate  (cytosol)
   Genes: YP_536440.1

10. Serine O-acetyltransferase (SERAT), EC 2.3.1.30
   Acetyl-CoA + L-Serine ⇌ O-Acetyl-L-serine + CoA  (cytosol)
   Genes: YP_536817.1

11. O-acetyl-L-serine sulfhydrylase (SLCYSS), EC 2.5.1.47
   O-Acetyl-L-serine + Thiosulfate → Acetate + S-Sulfo-L-cysteine  (cytosol)
   Genes: YP_535242.1 or YP_536603.1

Genes: YP_536440.1, YP_536603.1, YP_535753.1, YP_536630.1, YP_534933.1, YP_534932.1, YP_535535.1, YP_536817.1, YP_535242.1